# Cardiolipin Biosynthesis CL(12:0/17:0/i-18:0/24:0) (SMP0191036, PW192728)

Organism: Homo sapiens
Category: Metabolite Pathway / Metabolic

## Summary
Cardiolipin (CL) is an important component of the inner mitochondrial membrane where it constitutes about 20% of the total lipid composition. It is essential for the optimal function of numerous enzymes that are involved in mitochondrial energy metabolism (Wikipedia). Cardiolipin biosynthesis occurs mainly in the mitochondria, but there also exists an alternative synthesis route for CDP-diacylglycerol that takes place in the endoplasmic reticulum. This second route may supplement this pathway. All membrane-localized enzymes are coloured dark green in the image. First, dihydroxyacetone phosphate (or glycerone phosphate) from glycolysis is used by the cytosolic enzyme glycerol-3-phosphate dehydrogenase [NAD(+)] to synthesize sn-glycerol 3-phosphate. Second, the mitochondrial outer membrane enzyme glycerol-3-phosphate acyltransferase esterifies an acyl-group to the sn-1 position of sn-glycerol 3-phosphate to form 1-acyl-sn-glycerol 3-phosphate (lysophosphatidic acid or LPA). Third, the enzyme 1-acyl-sn-glycerol-3-phosphate acyltransferase converts LPA into phosphatidic acid (PA or 1,2-diacyl-sn-glycerol 3-phosphate) by esterifying an acyl-group to the sn-2 position of the glycerol backbone. PA is then transferred to the inner mitochondrial membrane to continue cardiolipin synthesis. Fourth, magnesium-dependent phosphatidate cytidylyltransferase catalyzes the conversion of PA into CDP-diacylglycerol. Fifth, CDP-diacylglycerol--glycerol-3-phosphate 3-phosphatidyltransferase synthesizes phosphatidylglycerophosphate (PGP). Sixth, phosphatidylglycerophosphatase and protein-tyrosine phosphatase dephosphorylates PGP to form phosphatidylglycerol (PG). Last, cardiolipin synthase catalyzes the synthesis of cardiolipin by transferring a phosphatidyl group from a second CDP-diacylglycerol to PG. It requires a divalent metal cation cofactor.

## References
PMID 16678169, PMID 21173190, PMID 22409430, PMID 16460752, PMID 24549054, PMID 7772607, PMID 14702039, PMID 17974005